# Cardiolipin Biosynthesis CL(20:3(11Z,14Z,17Z)/16:0/18:1(9Z)/14:0) (SMP0681586)

Organism: Rattus norvegicus
Category: Metabolite Pathway / Metabolic
Propagated by homology from SMP0233327

## Description
Cardiolipin (CL) is an important component of the inner mitochondrial membrane where it constitutes about 20% of the total lipid composition. It is essential for the optimal function of numerous enzymes that are involved in mitochondrial energy metabolism (Wikipedia). Cardiolipin biosynthesis occurs mainly in the mitochondria, but there also exists an alternative synthesis route for CDP-diacylglycerol that takes place in the endoplasmic reticulum. This second route may supplement this pathway. All membrane-localized enzymes are coloured dark green in the image. First, dihydroxyacetone phosphate (or glycerone phosphate) from glycolysis is used by the cytosolic enzyme glycerol-3-phosphate dehydrogenase [NAD(+)] to synthesize sn-glycerol 3-phosphate. Second, the mitochondrial outer membrane enzyme glycerol-3-phosphate acyltransferase esterifies an acyl-group to the sn-1 position of sn-glycerol 3-phosphate to form 1-acyl-sn-glycerol 3-phosphate (lysophosphatidic acid or LPA). Third, the enzyme 1-acyl-sn-glycerol-3-phosphate acyltransferase converts LPA into phosphatidic acid (PA or 1,2-diacyl-sn-glycerol 3-phosphate) by esterifying an acyl-group to the sn-2 position of the glycerol backbone. PA is then transferred to the inner mitochondrial membrane to continue cardiolipin synthesis. Fourth, magnesium-dependent phosphatidate cytidylyltransferase catalyzes the conversion of PA into CDP-diacylglycerol. Fifth, CDP-diacylglycerol--glycerol-3-phosphate 3-phosphatidyltransferase synthesizes phosphatidylglycerophosphate (PGP). Sixth, phosphatidylglycerophosphatase and protein-tyrosine phosphatase dephosphorylates PGP to form phosphatidylglycerol (PG). Last, cardiolipin synthase catalyzes the synthesis of cardiolipin by transferring a phosphatidyl group from a second CDP-diacylglycerol to PG. It requires a divalent metal cation cofactor.

## References
PMID 15057822, PMID 22673903, PMID 15489334, PMID 15632090